# De Novo Triacylglycerol Biosynthesis TG(22:0/22:0/a-17:0) (SMP0109881, PW110924)

Organism: Bos taurus
Category: Metabolic
Propagated by homology from PW037188

## Description
A triglyceride (TG, triacylglycerol, TAG, or triacylglyceride) is an ester derived from glycerol and three fatty acids. Triglycerides are the main constituents of body fat in humans and other animals, as well as vegetable fat. They are also present in the blood to enable the bidirectional transference of adipose fat and blood glucose from the liver, and are a major component of human skin oils (Wikipedia). De novo biosynthesis of triglycerides is also known as the phosphatidic acid pathway, and it is mainly associated with the liver and adipose tissue. All membrane-localized enzymes are coloured dark green in the image. First, dihydroxyacetone phosphate (or glycerone phosphate) from glycolysis is used by the cytosolic enzyme glycerol-3-phosphate dehydrogenase [NAD(+)] to synthesize sn-glycerol 3-phosphate. Second, the mitochondrial outer membrane enzyme glycerol-3-phosphate acyltransferase esterifies an acyl-group to the sn-1 position of sn-glycerol 3-phosphate to form 1-acyl-sn-glycerol 3-phosphate (lysophosphatidic acid or LPA). The next three steps are localized to the endoplasmic reticulum membrane. The enzyme 1-acyl-sn-glycerol-3-phosphate acyltransferase converts LPA into phosphatidic acid (1,2-diacyl-sn-glycerol 3-phosphate) by esterifying an acyl-group to the sn-2 position of the glycerol backbone. Next, magnesium-dependent phosphatidate phosphatase catalyzes the conversion of phosphatidic acid into diacylglycerol. Last, the enzyme diacylglycerol O-acyltransferase synthesizes triacylglycerol from diacylglycerol and a fatty acyl-CoA.

## Reactions
1. NADH + Dihydroxyacetone phosphate + Hydrogen Ion => NAD + Glycerol 3-phosphate; enzyme: Glycerol-3-phosphate dehydrogenase [NAD(+)], cytoplasmic (GPD1)
2. Docosanoyl-CoA + Glycerol 3-phosphate => Coenzyme A + LPA(22:0/0:0); enzyme: Dihydroxyacetone phosphate acyltransferase (GNPAT)
3. Transport: LPA(22:0/0:0) [Mitochondrial Outer Membrane] => LPA(22:0/0:0) [Endoplasmic Reticulum Membrane]
4. Docosanoyl-CoA + LPA(22:0/0:0) => Coenzyme A + PA(22:0/22:0); enzyme: 1-acyl-sn-glycerol-3-phosphate acyltransferase alpha (AGPAT1)
5. PA(22:0/22:0) + Water => DG(22:0/22:0/0:0) + Phosphate; enzyme: Lipin 1 (LPIN1)
6. Anteisoheptadecanoyl-CoA + DG(22:0/22:0/0:0) => Coenzyme A + TG(22:0/22:0/a-17:0); enzyme: Diacylglycerol O-acyltransferase 1 (DGAT1)

## Linked pathways
Glycolysis via Dihydroxyacetone phosphate

## Proteins
Glycerol-3-phosphate dehydrogenase [NAD(+)], cytoplasmic (GPD1, Q5EA88); Dihydroxyacetone phosphate acyltransferase (GNPAT, A4IF87); Lipin 1 (LPIN1, E1BPE8); Diacylglycerol O-acyltransferase 1 (DGAT1, Q8MK44); 1-acyl-sn-glycerol-3-phosphate acyltransferase alpha (AGPAT1, Q95JH2)

## Metabolites
Anteisoheptadecanoyl-CoA; Coenzyme A; DG(22:0/22:0/0:0); Dihydroxyacetone phosphate; Docosanoyl-CoA; Glycerol 3-phosphate; Hydrogen Ion; LPA(22:0/0:0); NAD; NADH; PA(22:0/22:0); Phosphate; TG(22:0/22:0/a-17:0); Water

## References
PMID 8944226